Riboflavin metabolism - Pasteurella multocida subsp. multocida 3480
KEGG pathway pul00740
Organism: Pasteurella multocida subsp. multocida 3480 (Prokaryotes > Bacteria > other Gammaproteobacteria > Pasteurella)
Derived from the reference map by orthology, which does not show that the pathway is active here.
Class: Metabolism > Metabolism of cofactors and vitamins

Riboflavin biosynthesis, plants and bacteria, GTP => riboflavin/FMN/FAD (module M00125, complete in this genome):
1) GTP => 2,5-Diamino-6-(5-phospho-D-ribosylamino)pyrimidin-4(3H)-one. GTP + 4 H2O <=> Formate + 2,5-Diamino-6-(5-phospho-D-ribosylamino)pyrimidin-4(3H)-one + 2 Orthophosphate (R00425, EC 3.5.4.25). Catalysed by GTP cyclohydrolase II: NT08PM_0597.
2) 2,5-Diamino-6-(5-phospho-D-ribosylamino)pyrimidin-4(3H)-one => 5-Amino-6-(5'-phosphoribosylamino)uracil. 2,5-Diamino-6-(5-phospho-D-ribosylamino)pyrimidin-4(3H)-one + H2O <=> 5-Amino-6-(5'-phosphoribosylamino)uracil + Ammonia (R03459, EC 3.5.4.26). Catalysed by diaminohydroxyphosphoribosylaminopyrimidine deaminase / 5-amino-6-(5-phosphoribosylamino)uracil reductase: NT08PM_0520.
3) 5-Amino-6-(5'-phosphoribosylamino)uracil => 5-Amino-6-(5'-phospho-D-ribitylamino)uracil. 5-Amino-6-(5'-phospho-D-ribitylamino)uracil + NADP+ <=> 5-Amino-6-(5'-phosphoribosylamino)uracil + NADPH + H+ (R03458, EC 1.1.1.193). Catalysed by diaminohydroxyphosphoribosylaminopyrimidine deaminase / 5-amino-6-(5-phosphoribosylamino)uracil reductase: NT08PM_0520.
4) 5-Amino-6-(5'-phospho-D-ribitylamino)uracil => 5-Amino-6-(1-D-ribitylamino)uracil. 5-Amino-6-(5'-phospho-D-ribitylamino)uracil + H2O <=> 5-Amino-6-(1-D-ribitylamino)uracil + Orthophosphate (R07280, EC 3.1.3.104). Catalysed by FMN hydrolase / 5-amino-6-(5-phospho-D-ribitylamino)uracil phosphatase: NT08PM_2037.
5) New starting compound: D-Ribulose 5-phosphate => L-3,4-Dihydroxybutan-2-one 4-phosphate. D-Ribulose 5-phosphate <=> L-3,4-Dihydroxybutan-2-one 4-phosphate + Formate (R07281, EC 4.1.99.12). Catalysed by 3,4-dihydroxy 2-butanone 4-phosphate synthase: NT08PM_1698.
6) 5-Amino-6-(1-D-ribitylamino)uracil + L-3,4-Dihydroxybutan-2-one 4-phosphate => 6,7-Dimethyl-8-(D-ribityl)lumazine. 5-Amino-6-(1-D-ribitylamino)uracil + L-3,4-Dihydroxybutan-2-one 4-phosphate <=> 6,7-Dimethyl-8-(D-ribityl)lumazine + 2 H2O + Orthophosphate (R04457, EC 2.5.1.78). Catalysed by 6,7-dimethyl-8-ribityllumazine synthase: NT08PM_0540.
7) 6,7-Dimethyl-8-(D-ribityl)lumazine => Riboflavin. 2 6,7-Dimethyl-8-(D-ribityl)lumazine <=> Riboflavin + 5-Amino-6-(1-D-ribitylamino)uracil (R00066, EC 2.5.1.9). Catalysed by riboflavin synthase: NT08PM_0648.
8) Riboflavin => FMN. ATP + Riboflavin <=> ADP + FMN (R00549, EC 2.7.1.26). Catalysed by riboflavin kinase / FMN adenylyltransferase: NT08PM_1996.
9) FMN => FAD. ATP + FMN <=> Diphosphate + FAD (R00161, EC 2.7.7.2). Catalysed by riboflavin kinase / FMN adenylyltransferase: NT08PM_1996.

Further reactions:
  FMN => Riboflavin. FMN + H2O <=> Riboflavin + Orthophosphate (R00548, EC 3.1.3.102). Catalysed by FMN hydrolase / 5-amino-6-(5-phospho-D-ribitylamino)uracil phosphatase: NT08PM_2037.
  FMN => Reduced FMN. Reduced FMN + NAD+ <=> FMN + NADH + H+ (R05705, EC 1.5.1.36). Catalysed by flavin reductase (NADH): NT08PM_1849.
  Dimethylallyl phosphate + Reduced FMN => Prenylated FMNH2. Dimethylallyl phosphate + Reduced FMN <=> Prenylated FMNH2 + Orthophosphate (R11225, EC 2.5.1.129). Catalysed by flavin prenyltransferase: NT08PM_0573.
  Riboflavin => Reduced riboflavin. Reduced riboflavin + NAD+ <=> Riboflavin + NADH + H+ (R09750, EC 1.5.1.36). Catalysed by flavin reductase (NADH): NT08PM_1849.
  FAD => FADH2. FADH2 + NAD+ <=> FAD + NADH + H+ (R09748, EC 1.5.1.36). Catalysed by flavin reductase (NADH): NT08PM_1849.
  Dimethylallyl diphosphate => Dimethylallyl phosphate. Dimethylallyl diphosphate + H2O <=> Dimethylallyl phosphate + Orthophosphate (R12896, EC 3.6.1.-). Catalysed by ADP-ribose diphosphatase: NT08PM_0207; phosphatase NudJ: NT08PM_1940.
  Prenol => Dimethylallyl phosphate. Prenol + ATP <=> Dimethylallyl phosphate + ADP (R12897, EC 2.7.1.-). Catalysed by hydroxyethylthiazole kinase: NT08PM_2204.

Modules complete in this genome:
  Riboflavin biosynthesis, plants and bacteria, GTP => riboflavin/FMN/FAD (M00125)
